One subsystem of AGORA2 Klebsiella oxytoca 11492 1, a genome-scale metabolic model of Klebsiella oxytoca 11492 1, version 2.01: 23 reactions and 19 genes.
Reactions are grouped by the subsystem they have in other AGORA2 strains.

- 2 ATP + L-glutamine + Water + Bicarbonate -> 2 ADP + Carbamoyl phosphate + L-glutamate + 2 proton + hydrogenphosphate in the cytoplasm. Carbamoyl-Phosphate Synthase (Glutamine-Hydrolysing) (EC 6.3.5.5), encoded by 1134455.3.267_4.peg or 1134455.3.268_1.peg.
- L-aspartate + Carbamoyl phosphate -> N-Carbamoyl-L-aspartate + proton + hydrogenphosphate in the cytoplasm. aspartate carbamoyltransferase (EC 2.1.3.2), encoded by 1134455.3.3455_5.peg.
- (S)-dihydroorotate + Water <-> N-Carbamoyl-L-aspartate + proton in the cytoplasm. Dihydroorotase (EC 3.5.2.3), encoded by 1134455.3.528_6.peg.
- ATP + L-glutamine + Water + UTP -> ADP + CTP + L-glutamate + 2 proton + hydrogenphosphate in the cytoplasm. CTP Synthase (Glutamine) (EC 6.3.4.2), encoded by 1134455.3.2395_19.peg or 1134455.3.490_19.peg.
- (S)-dihydroorotate + Ubiquinone-8 -> Orotate + Ubiquinol-8 in the cytoplasm. dihydoorotic acid dehydrogenase (quinone8) (EC 1.3.5.2), encoded by 1134455.3.1476_7.peg.
- Orotate + 5-Phospho-alpha-D-ribose 1-diphosphate -> Orotidine 5-phosphate + Diphosphate in the cytoplasm. Orotidine-5-phosphate pyrophosphate phosphoribosyltransferase (EC 2.4.2.10), encoded by 1134455.3.4717_13.peg.
- proton + Orotidine 5-phosphate -> Carbon dioxide + UMP in the cytoplasm. Orotidine-5-Phosphate Decarboxylase (EC 4.1.1.23), encoded by 1134455.3.2498_14.peg.
- (S)-dihydroorotate + Menaquinone 8 -> Menaquinol 8 + Orotate in the cytoplasm. dihydroorotic acid (menaquinone-8) (EC 1.3.5.2), encoded by 1134455.3.1476_7.peg.
- ATP + Uridine -> ADP + proton + UMP in the cytoplasm. Uridine Kinase (ATP:Uridine) (EC 2.7.1.213, 2.7.1.48), encoded by O3W_RS0119360.
- Cytidine + dCTP -> CMP + dCDP + proton in the cytoplasm. cytidine kinase (dCTP:Cytidine) (EC 2.7.1.48), encoded by O3W_RS0119360.
- Cytidine + dUTP -> CMP + dUDP + proton in the cytoplasm. cytidine kinase (dUTP:Cytidine) (EC 2.7.1.48), encoded by O3W_RS0119360.
- Cytidine + dATP -> CMP + dADP + proton in the cytoplasm. cytidine kinase (dATP:Cytidine) (EC 2.7.1.48), encoded by O3W_RS0119360.
- Cytidine + dGTP -> CMP + dGDP + proton in the cytoplasm. cytidine kinase (dGTP:Cytidine) (EC 2.7.1.48), encoded by O3W_RS0119360.
- Cytidine + dTTP -> CMP + dTDP + proton in the cytoplasm. cytidine kinase (dTTP:Cytidine) (EC 2.7.1.48), encoded by O3W_RS0119360.
- GTP + Uridine -> GDP + proton + UMP in the cytoplasm. uridine kinase (GTP:Uridine) (EC 2.7.1.48), encoded by O3W_RS0119360.
- ITP(3-) + Uridine -> proton + IDP(3-) + UMP in the cytoplasm. uridine kinase (ITP:Uridine) (EC 2.7.1.48), encoded by O3W_RS0119360.
- Uridine + UTP -> proton + UDP + UMP in the cytoplasm. uridine kinase (UTP:Uridine) (EC 2.7.1.48), encoded by O3W_RS0119360.
- dCTP + Uridine -> dCDP + proton + UMP in the cytoplasm. uridine kinase (dCTP:Uridine) (EC 2.7.1.48), encoded by O3W_RS0119360.
- dUTP + Uridine -> dUDP + proton + UMP in the cytoplasm. uridine kinase (dUTP:Uridine) (EC 2.7.1.48), encoded by O3W_RS0119360.
- dATP + Uridine -> dADP + proton + UMP in the cytoplasm. uridine kinase (dATP:Uridine) (EC 2.7.1.48), encoded by O3W_RS0119360.
- dGTP + Uridine -> dGDP + proton + UMP in the cytoplasm. uridine kinase (dGTP:Uridine) (EC 2.7.1.48), encoded by O3W_RS0119360.
- dTTP + Uridine -> dTDP + proton + UMP in the cytoplasm. uridine kinase (dTTP:Uridine) (EC 2.7.1.48), encoded by O3W_RS0119360.
- alpha-D-Ribose 5-phosphate + uracil <-> Water + Pseudouridine 5-phosphate in the cytoplasm. yUMP synthetase (EC 4.2.1.70), encoded by (O3W_RS0111325 and O3W_RS0126725) or (O3W_RS0102745 and O3W_RS0112125 and (O3W_RS0115700 or O3W_RS0101455) and O3W_RS0123420 and O3W_RS0109865 and O3W_RS0112655).

Subsystem: Pyrimidine synthesis